Cardiolipin Biosynthesis CL(10:0/14:1(9Z)/15:1(9Z)/25:0) (SMP0003760, PW004558)

Organism: Saccharomyces cerevisiae
Category: Metabolic

Summary:
The biosynthesis of cardiolipin (CL) begins in the endoplasmic reticulum. Glycerone phosphate interacts with an NADPH resulting in the release of NADP and glycerol 3-phosphate. Glycerol 3-phosphate reacts with glycerol-3-phosphate O-acyltransferase resulting in the release of 1-acyl-sn-glycerol 3-phosphate (lysophosphatidic acid or LysoPA). The resulting compound reacts with an acyl-CoA via lysophosphatidate acyltransferase, resulting in the release of a phosphatidic acid (PA or 1,2-diacyl-sn-glycerol 3-phosphate). Phosphatidic acid is transported to the mitochondrial outer membrane. Once in, it gets transported into the mitochondrial inner membrane. The phosphatidic acid reacts with cytidine triphosphate through a phosphatidate cytidyltransferase resulting in the release of a CDP-diacylglycerol (CDP-DG). The resulting compound reacts with a glycerol 3-phosphate through a CDP-diacylglycerol-glycerol-3-phosphate 3-phosphatidyltransferase resulting in the release of cytidine monophosphate and phosphatidylglycerophosphate (PGP). PGP reacts with phosphatidylglycerophosphatase GEP4 resulting in the release of phosphatidylglycerol (PG). PG reacts with a CDP-DG through a cardiolipin synthase resulting in the release of CL and cytidine monophosphate. Cardiolipin remodelling begins with the removal of an acyl chain to form 1-monolysocardiolipin (1-MLCL) via the lipase Cld1p. This is followed by the enzyme Taz1p transferring an acyl chain from a phospholipid (e.g. phosphatidylcholine) to reform cardiolipin.

Proteins:
Glycerol-3-phosphate O-acyltransferase 2 (GPT2, P36148); Glycerol-3-phosphate O-acyltransferase 1 (SCT1, P32784); acyl-CoA:lyso-phospholipid acyltransferase (ALE1, Q08548); Probable 1-acyl-sn-glycerol-3-phosphate acyltransferase (SLC1, P33333); Lipase 4 (TGL4, P36165); Lysophosphatidic acid:oleoyl-CoA acyltransferase 1 (LOA1, Q06508); Lipase 5 (TGL5, Q12043); CDP-diacylglycerol--glycerol-3-phosphate 3-phosphatidyltransferase (PGS1, P25578); Phosphatidate cytidylyltransferase, mitochondrial (TAM41, P53230); Phosphatidylglycerophosphatase GEP4, mitochondrial (GEP4, P38812); Protein UPS1, mitochondrial (UPS1, Q05776); Mitochondrial distribution and morphology protein 34 (MDM34, P53083); Phosphatidate cytidylyltransferase (CDS1, P38221); Mitochondrial distribution and morphology protein 35 (MDM35, O60200); Maintenance of mitochondrial morphology protein 1 (MMM1, P41800); Mitochondrial distribution and morphology protein 10 (MDM10, P18409); Mitochondrial distribution and morphology protein 12 (MDM12, Q92328); Cardiolipin synthase (CMP-forming) (CRD1, Q07560); lipase Cldp1 (CENPK1137D_3078, N1P9W4); transacylase Taz1p (CENPK1137D_1833, N1NWI7)

Metabolites:
(2E)-Hexadecenoyl-CoA; 1-MLCL(0:0/16:0/16:0/16:0); 1-palmitoylglycerol 3-phosphate; 2-MLCL(16:0/16:0/16:0/0:0); CDP-DG(10:0/14:1(9Z)); CDP-DG(15:1(9Z)/25:0); CL(10:0/14:1(9Z)/15:1(9Z)/25:0); Coenzyme A; Cytidine monophosphate; Cytidine triphosphate; Glycerol 3-phosphate; Glycerone phosphate; Hydrogen Ion; NADP; NADPH; PA(10:0/14:1(9Z)); PG(16:0/16:0); PGP(16:0/16:0); Palmityl-CoA; Phosphate; Pyrophosphate; Water

Steps:
1. Hydrogen Ion + Glycerone phosphate + NADPH => NADP + Glycerol 3-phosphate
2. (2E)-Hexadecenoyl-CoA + Glycerol 3-phosphate => Coenzyme A + 1-palmitoylglycerol 3-phosphate; catalysed by Glycerol-3-phosphate O-acyltransferase (GPT2, SCT1)
3. Palmityl-CoA + 1-palmitoylglycerol 3-phosphate => Coenzyme A + PA(10:0/14:1(9Z)); catalysed by oleoyl-CoA: lysophosphatidate acyltransferase (LOA1, ALE1, TGL4, SLC1, TGL5)
4. Transport: PA(10:0/14:1(9Z)) [Endoplasmic Reticulum] => PA(10:0/14:1(9Z)) [Mitochondrial Outer Membrane]; transporter: ERMES COMPLEX (MMM1, MDM12, MDM10, MDM34)
5. Transport: PA(10:0/14:1(9Z)) [Mitochondrial Outer Membrane] => PA(10:0/14:1(9Z)) [Inner Membrane]; transporter: Ups1/Mdm35p heterodimer (UPS1, MDM35)
6. Cytidine triphosphate + PA(10:0/14:1(9Z)) + Hydrogen Ion => CDP-DG(10:0/14:1(9Z)) + Pyrophosphate; catalysed by Phosphatidate cytidylyltransferase (CDS1, TAM41); EC 2.7.7.41
7. CDP-DG(10:0/14:1(9Z)) + Glycerol 3-phosphate => Cytidine monophosphate + PGP(16:0/16:0) + Hydrogen Ion; catalysed by CDP-diacylglycerol--glycerol-3-phosphate 3-phosphatidyltransferase (PGS1); EC 2.7.8.5
8. Water + PGP(16:0/16:0) => PG(16:0/16:0) + Phosphate; catalysed by Phosphatidylglycerophosphatase GEP4, mitochondrial (GEP4); EC 3.1.3.27
9. PG(16:0/16:0) + CDP-DG(15:1(9Z)/25:0) => Cytidine monophosphate + Hydrogen Ion + CL(10:0/14:1(9Z)/15:1(9Z)/25:0); catalysed by Cardiolipin synthase (CMP-forming) (CRD1); EC 2.7.8.41
10. CL(10:0/14:1(9Z)/15:1(9Z)/25:0) => CL(10:0/14:1(9Z)/15:1(9Z)/25:0) (the change is not specified)
11. CL(10:0/14:1(9Z)/15:1(9Z)/25:0) => 1-MLCL(0:0/16:0/16:0/16:0); catalysed by lipase Cldp1 (CENPK1137D_3078)
12. 1-MLCL(0:0/16:0/16:0/16:0) => 2-MLCL(16:0/16:0/16:0/0:0)
13. 2-MLCL(16:0/16:0/16:0/0:0) => 2-MLCL(16:0/16:0/16:0/0:0) (the change is not specified)
14. 2-MLCL(16:0/16:0/16:0/0:0) => CL(10:0/14:1(9Z)/15:1(9Z)/25:0); catalysed by transacylase Taz1p (CENPK1137D_1833)